SRR9220161.asm1 (Gibbons-Lab/2021_microbiome_course_data): NAD Metabolism
Organism: an organism or community that the file does not name
6 reactions and 7 genes.
The model file names no subsystems; reactions are grouped by the subsystem or pathway that their identifiers have in BiGG, VMH, KEGG or MetaCyc, so a group may be only a fragment of its pathway.

1. Deamino-NAD+ nucleotidohydrolase (DNADDP), EC 3.6.1.22, 3.6.1.9
   Deamino-NAD+ + H2O → AMP + 2 H+ + Nicotinate D-ribonucleotide  (cytosol)
   Genes: k141_142_17

2. 5'-nucleotidase (NT5C), EC 3.1.3.-, 3.1.3.5
   H2O + Nicotinate D-ribonucleotide → Nicotinate D-ribonucleoside + Phosphate  (cytosol)
   Genes: k141_13_46 or k141_188_3 or k141_56_90

3. Nicotinate-mononucleotide adenylyltransferase (NADS2), EC 6.3.5.1
   ATP + Deamino-NAD+ + L-Glutamine + H2O → AMP + L-Glutamate + H+ + NAD+ + Diphosphate  (cytosol)
   Genes: k141_51_48

4. Nicotinamide ribonucleotide phosphohydrolase (NMNHYD), EC 3.1.3.-, 3.1.3.5
   H2O + NMN → Phosphate + N Ribosylnicotinamide  (cytosol)
   Genes: k141_13_46 or k141_188_3 or k141_56_90

5. Purine nucleoside phosphorylase (PNP), EC 2.4.2.1
   Phosphate + N Ribosylnicotinamide ⇌ H+ + Nicotinamide + Alpha-D-Ribose 1-phosphate  (cytosol)
   Genes: k141_11_3 or k141_127_28

6. Nucleotide phosphatase (NP1), EC 2.4.2.1
   H+ + Nicotinate + Alpha-D-Ribose 1-phosphate → Nicotinate D-ribonucleoside + Phosphate  (cytosol)
   Genes: k141_11_3